filtered-Reactions.tbl (DriesClose/Validation-PaRMMoSaHN), a genome-scale metabolic model of an organism or community that the file does not name: subsystems with one or two reactions (part 2 of 3)

1. chorismate pyruvate-lyase (amino-accepting; anthranilate-forming), EC 4.1.3.27
   NH3 + Chorismate -> Pyruvate + H+ + H2O + Anthranilate  (cytosol)
   Genes: OCPOBL_04585 or OCPOBL_04590 or OCPOBL_06115
2. Chorismate pyruvate-lyase (amino-accepting), EC 4.1.3.27
   L-Glutamine + Chorismate -> Pyruvate + H+ + L-Glutamate + Anthranilate  (cytosol)
   Genes: OCPOBL_04585 or OCPOBL_04590 or OCPOBL_06115
Subsystem: acridone alkaloid biosynthesis

1. chorismate pyruvate-lyase (amino-accepting; anthranilate-forming), EC 4.1.3.27
   NH3 + Chorismate -> Pyruvate + H+ + H2O + Anthranilate  (cytosol)
   Genes: OCPOBL_04585 or OCPOBL_04590 or OCPOBL_06115
2. Chorismate pyruvate-lyase (amino-accepting), EC 4.1.3.27
   L-Glutamine + Chorismate -> Pyruvate + H+ + L-Glutamate + Anthranilate  (cytosol)
   Genes: OCPOBL_04585 or OCPOBL_04590 or OCPOBL_06115
Subsystem: 4-hydroxy-2(1H)-quinolone biosynthesis

1. glycerol:NAD+ 2-oxidoreductase, EC 1.1.1.6
   NAD + Glycerol <-> H+ + NADH + Glycerone  (cytosol)
   Genes: OCPOBL_07260
2. Phosphoenolpyruvate:glycerone phosphotransferase, EC 2.7.1.121
   Phosphoenolpyruvate + Glycerone -> Pyruvate + Glycerone-phosphate  (cytosol)
   Genes: OCPOBL_19030
Subsystem: glycerol degradation V

1. glycerol:NAD+ 2-oxidoreductase, EC 1.1.1.6
   NAD + Glycerol <-> H+ + NADH + Glycerone  (cytosol)
   Genes: OCPOBL_07260
Subsystem: glycerol degradation II

1. ATP:D-ribose 5-phosphotransferase, EC 2.7.1.15
   ATP + D-Ribose -> H+ + ADP + ribose-5-phosphate  (cytosol)
   Genes: OCPOBL_10740
2. Deoxyribokinase, EC 2.7.1.15
   ATP + Thyminose -> H+ + ADP + deoxyribose-5-phosphate  (cytosol)
   Genes: OCPOBL_10740
Subsystem: ribose phosphorylation

1. 2-deoxy-D-ribose-5-phosphate acetaldehyde-lyase (D-glyceraldehyde-3-phosphate-forming), EC 4.1.2.4
   deoxyribose-5-phosphate <-> Acetaldehyde + Glyceraldehyde3-phosphate  (cytosol)
   Genes: OCPOBL_01120 or OCPOBL_28630
Subsystem: 2-deoxy-D-ribose degradation I

1. L-Citrulline:L-aspartate ligase (AMP-forming), EC 6.3.4.5
   ATP + L-Aspartate + Citrulline -> 2 H+ + AMP + PPi + L-Argininosuccinate  (cytosol)
   Genes: OCPOBL_27400
2. 2-(Nomega-L-arginino)succinate arginine-lyase (fumarate-forming), EC 4.3.2.1
   L-Argininosuccinate <-> Fumarate + L-Arginine  (cytosol)
   Genes: OCPOBL_04220 or OCPOBL_28185
Subsystem: nitric oxide biosynthesis II (mammals)

1. L-Citrulline:L-aspartate ligase (AMP-forming), EC 6.3.4.5
   ATP + L-Aspartate + Citrulline -> 2 H+ + AMP + PPi + L-Argininosuccinate  (cytosol)
   Genes: OCPOBL_27400
2. 2-(Nomega-L-arginino)succinate arginine-lyase (fumarate-forming), EC 4.3.2.1
   L-Argininosuccinate <-> Fumarate + L-Arginine  (cytosol)
   Genes: OCPOBL_04220 or OCPOBL_28185
Subsystem: canavanine biosynthesis

1. putrescine:2-oxoglutarate aminotransferase, EC 2.6.1.82
   2-Oxoglutarate + Putrescine -> L-Glutamate + 4-Aminobutanal  (cytosol)
   Genes: OCPOBL_27425
2. rxn05118, EC 2.6.1.82
   4-Aminobutanal <-> H2O + 1-Pyrroline  (cytosol)
   Genes: OCPOBL_27425
Subsystem: putrescine degradation I

1. myo-Inositol:NAD+ 2-oxidoreductase, EC 1.1.1.18
   NAD + L-Inositol <-> H+ + NADH + 2-Inosose  (cytosol)
   Genes: OCPOBL_00585
Subsystem: myo-inositol degradation II

1. Nicotinamide amidohydrolase, EC 3.5.1.19
   H2O + Nicotinamide -> NH3 + Niacin  (cytosol)
   Genes: OCPOBL_18730
Subsystem: aldoxime degradation

1. Carbamoyl-phosphate:L-ornithine carbamoyltransferase, EC 2.1.3.3
   Carbamoylphosphate + Ornithine -> H+ + Phosphate + Citrulline  (cytosol)
   Genes: OCPOBL_20435
Subsystem: L-citrulline degradation

1. Carbamoyl-phosphate:L-ornithine carbamoyltransferase, EC 2.1.3.3
   Carbamoylphosphate + Ornithine -> H+ + Phosphate + Citrulline  (cytosol)
   Genes: OCPOBL_20435
Subsystem: L-ornithine degradation II (Stickland reaction)

1. Carbamoyl-phosphate:L-ornithine carbamoyltransferase, EC 2.1.3.3
   Carbamoylphosphate + Ornithine -> H+ + Phosphate + Citrulline  (cytosol)
   Genes: OCPOBL_20435
Subsystem: PWY-8187

1. L-Threonine:NAD+ oxidoreductase, EC 1.1.1.103
   NAD + L-Threonine -> H+ + NADH + L-2-Amino-acetoacetate  (cytosol)
   Genes: OCPOBL_19010
2. (R)-1-Aminopropan-2-ol:NAD+ oxidoreductase, EC 1.1.1.75
   NAD + 1-Aminopropan-2-ol <-> H+ + NADH + Aminoacetone  (cytosol)
   Genes: OCPOBL_07260
Subsystem: aminopropanol phosphate biosynthesis II

1. L-Threonine:NAD+ oxidoreductase, EC 1.1.1.103
   NAD + L-Threonine -> H+ + NADH + L-2-Amino-acetoacetate  (cytosol)
   Genes: OCPOBL_19010
Subsystem: L-threonine degradation III (to methylglyoxal)

1. L-Threonine:NAD+ oxidoreductase, EC 1.1.1.103
   NAD + L-Threonine -> H+ + NADH + L-2-Amino-acetoacetate  (cytosol)
   Genes: OCPOBL_19010
Subsystem: L-threonine degradation II

1. UDP-L-arabinose 4-epimerase, EC 5.1.3.5
   UDP-L-arabinose <-> UDP-xylose  (cytosol)
   Genes: OCPOBL_00015
Subsystem: UDP-beta-L-arabinose biosynthesis I (from UDP-alpha-D-xylose)

1. ATP:D-ribulose 5-phosphotransferase, EC 2.7.1.16
   ATP + D-Ribulose -> H+ + ADP + D-Ribulose5-phosphate  (cytosol)
   Genes: OCPOBL_10230 or OCPOBL_28450
Subsystem: ribitol degradation

1. 2-Dehydro-3-deoxy-D-gluconate:NAD+ 5-oxidoreductase, EC 1.1.1.127
   NAD + 2-keto-3-deoxygluconate <-> H+ + NADH + 2,5-Diketo-3-deoxy-D-gluconate  (cytosol)
   Genes: OCPOBL_15240
Subsystem: 3,6-anhydro-alpha-L-galactopyranose degradation

1. Maltose alpha-D-glucosylmutase, EC 5.4.99.16
   Maltose <-> TRHL  (cytosol)
   Genes: OCPOBL_04625 or OCPOBL_20010 or OCPOBL_22985
2. Maltose alpha-D-glucosylmutase, EC 5.4.99.16
   beta-Maltose <-> TRHL  (cytosol)
   Genes: OCPOBL_04625 or OCPOBL_20010 or OCPOBL_22985
Subsystem: trehalose biosynthesis IV

1. L-Glutamate:methylamine ligase (ADP-forming), EC 6.3.4.12
   ATP + L-Glutamate + Methanamine -> H+ + ADP + Phosphate + N5-Methyl-L-glutamine  (cytosol)
   Genes: OCPOBL_18755
Subsystem: methylamine degradation II

1. ATP:D-xylulose 5-phosphotransferase, EC 2.7.1.17
   ATP + D-Lyxulose -> H+ + ADP + D-Xylulose5-phosphate  (cytosol)
   Genes: OCPOBL_10240 or OCPOBL_15410 or OCPOBL_18855 or OCPOBL_20315 or OCPOBL_23820 or OCPOBL_23835 or OCPOBL_26140 or OCPOBL_27170
Subsystem: D-arabitol degradation

1. ATP:D-xylulose 5-phosphotransferase, EC 2.7.1.17
   ATP + D-Lyxulose -> H+ + ADP + D-Xylulose5-phosphate  (cytosol)
   Genes: OCPOBL_10240 or OCPOBL_15410 or OCPOBL_18855 or OCPOBL_20315 or OCPOBL_23820 or OCPOBL_23835 or OCPOBL_26140 or OCPOBL_27170
Subsystem: xylitol degradation

1. ATP:D-xylulose 5-phosphotransferase, EC 2.7.1.17
   ATP + D-Lyxulose -> H+ + ADP + D-Xylulose5-phosphate  (cytosol)
   Genes: OCPOBL_10240 or OCPOBL_15410 or OCPOBL_18855 or OCPOBL_20315 or OCPOBL_23820 or OCPOBL_23835 or OCPOBL_26140 or OCPOBL_27170
Subsystem: D-xylose degradation I

1. 10-Formyltetrahydrofolate:L-glutamate ligase (ADP-forming), EC 6.3.2.12
   ATP + L-Glutamate + 10-Formyltetrahydrofolate -> H+ + ADP + Phosphate + 10-Formyl-THF-L-glutamate  (cytosol)
   Genes: OCPOBL_24430 or OCPOBL_25700
2. 7,8-dihydropteroate:L-glutamate ligase (ADP-forming), EC 6.3.2.12
   ATP + L-Glutamate + Dihydropteroate -> H+ + ADP + Phosphate + Dihydrofolate  (cytosol)
   Genes: OCPOBL_24430 or OCPOBL_25700
Subsystem: tetrahydrofolate biosynthesis II

1. 10-Formyltetrahydrofolate:L-glutamate ligase (ADP-forming), EC 6.3.2.12
   ATP + L-Glutamate + 10-Formyltetrahydrofolate -> H+ + ADP + Phosphate + 10-Formyl-THF-L-glutamate  (cytosol)
   Genes: OCPOBL_24430 or OCPOBL_25700
2. 7,8-dihydropteroate:L-glutamate ligase (ADP-forming), EC 6.3.2.12
   ATP + L-Glutamate + Dihydropteroate -> H+ + ADP + Phosphate + Dihydrofolate  (cytosol)
   Genes: OCPOBL_24430 or OCPOBL_25700
Subsystem: tetrahydrofolate biosynthesis

1. Guanine aminohydrolase, EC 3.5.4.3
   H+ + H2O + Guanine -> NH3 + XAN  (cytosol)
   Genes: OCPOBL_03405
Subsystem: drosopterin and aurodrosopterin biosynthesis

1. chorismate:L-glutamine aminotransferase, EC 2.6.1.85, 6.3.5.8
   L-Glutamine + Chorismate <-> L-Glutamate + ADC  (cytosol)
   Genes: OCPOBL_04585 or OCPOBL_04590 or OCPOBL_06115
2. 4-amino-4-deoxychorismate pyruvate-lyase, EC 4.1.3.38
   ADC -> Pyruvate + H+ + ABEE  (cytosol)
   Genes: OCPOBL_04580
Subsystem: 4-aminobenzoate biosynthesis

1. chorismate:L-glutamine aminotransferase, EC 2.6.1.85, 6.3.5.8
   L-Glutamine + Chorismate <-> L-Glutamate + ADC  (cytosol)
   Genes: OCPOBL_04585 or OCPOBL_04590 or OCPOBL_06115
Subsystem: chloramphenicol biosynthesis

1. Prephenate:NAD+ oxidoreductase(decarboxylating), EC 1.3.1.12
   NAD + Prephenate -> CO2 + NADH + p-hydroxyphenylpyruvate  (cytosol)
   Genes: OCPOBL_08630
Subsystem: 3-dimethylallyl-4-hydroxybenzoate biosynthesis

1. L-arogenate:2-oxoglutarate aminotransferase, EC 2.6.1.78
   Oxaloacetate + Pretyrosine <-> L-Aspartate + Prephenate  (cytosol)
   Genes: OCPOBL_04985
2. L-arogenate:2-oxoglutarate aminotransferase, EC 2.6.1.79
   2-Oxoglutarate + Pretyrosine <-> L-Glutamate + Prephenate  (cytosol)
   Genes: OCPOBL_04985
Subsystem: L-tyrosine biosynthesis II

1. L-arogenate:2-oxoglutarate aminotransferase, EC 2.6.1.78
   Oxaloacetate + Pretyrosine <-> L-Aspartate + Prephenate  (cytosol)
   Genes: OCPOBL_04985
2. L-arogenate:2-oxoglutarate aminotransferase, EC 2.6.1.79
   2-Oxoglutarate + Pretyrosine <-> L-Glutamate + Prephenate  (cytosol)
   Genes: OCPOBL_04985
Subsystem: L-phenylalanine biosynthesis II

1. L-arogenate:2-oxoglutarate aminotransferase, EC 2.6.1.78
   Oxaloacetate + Pretyrosine <-> L-Aspartate + Prephenate  (cytosol)
   Genes: OCPOBL_04985
2. L-arogenate:2-oxoglutarate aminotransferase, EC 2.6.1.79
   2-Oxoglutarate + Pretyrosine <-> L-Glutamate + Prephenate  (cytosol)
   Genes: OCPOBL_04985
Subsystem: L-tyrosine biosynthesis III

1. (R)-Lactaldehyde:NAD+ 2-oxidoreductase, EC 1.2.1.47
   H2O + NAD + D-Lactaldehyde -> 2 H+ + NADH + D-Lactate  (cytosol)
   Genes: OCPOBL_13455
2. 4-Trimethylammoniobutanal:NAD+ 1-oxidoreductase, EC 1.2.1.3, 1.1.1.70
   H2O + NAD + 4-Trimethylammoniobutanal <-> 2 H+ + NADH + gamma-butyrobetaine  (cytosol)
   Genes: OCPOBL_10960 or OCPOBL_13455
Subsystem: L-carnitine biosynthesis

1. ATP:D-Gluconate 6-phosphotransferase, EC 2.7.1.12
   ATP + GLCN -> H+ + ADP + 6-Phospho-D-gluconate  (cytosol)
   Genes: OCPOBL_18855 or OCPOBL_20315 or OCPOBL_23835 or OCPOBL_26140
Subsystem: D-gluconate degradation

1. ATP:D-Gluconate 6-phosphotransferase, EC 2.7.1.12
   ATP + GLCN -> H+ + ADP + 6-Phospho-D-gluconate  (cytosol)
   Genes: OCPOBL_18855 or OCPOBL_20315 or OCPOBL_23835 or OCPOBL_26140
Subsystem: sorbitol biosynthesis II

1. hypoxanthine:NAD+ oxidoreductase, EC 1.17.1.4, 1.1.1.204
   H2O + NAD + HYXN <-> H+ + NADH + XAN  (cytosol)
   Genes: (OCPOBL_03410 or OCPOBL_11555 or OCPOBL_23970 or OCPOBL_26875 or OCPOBL_28685) and OCPOBL_03415 and (OCPOBL_03420 or OCPOBL_11565 or OCPOBL_16630 or OCPOBL_26880)
2. xanthine:NAD+ oxidoreductase, EC 1.17.1.4, 1.1.1.204
   H2O + NAD + XAN <-> H+ + NADH + Urate  (cytosol)
   Genes: (OCPOBL_03410 or OCPOBL_11555 or OCPOBL_23970 or OCPOBL_26875 or OCPOBL_28685) and OCPOBL_03415 and OCPOBL_16630
Subsystem: caffeine degradation III (bacteria, via demethylation)

1. hypoxanthine:NAD+ oxidoreductase, EC 1.17.1.4, 1.1.1.204
   H2O + NAD + HYXN <-> H+ + NADH + XAN  (cytosol)
   Genes: (OCPOBL_03410 or OCPOBL_11555 or OCPOBL_23970 or OCPOBL_26875 or OCPOBL_28685) and OCPOBL_03415 and (OCPOBL_03420 or OCPOBL_11565 or OCPOBL_16630 or OCPOBL_26880)
2. xanthine:NAD+ oxidoreductase, EC 1.17.1.4, 1.1.1.204
   H2O + NAD + XAN <-> H+ + NADH + Urate  (cytosol)
   Genes: (OCPOBL_03410 or OCPOBL_11555 or OCPOBL_23970 or OCPOBL_26875 or OCPOBL_28685) and OCPOBL_03415 and OCPOBL_16630
Subsystem: adenosine nucleotides degradation I

1. hypoxanthine:NAD+ oxidoreductase, EC 1.17.1.4, 1.1.1.204
   H2O + NAD + HYXN <-> H+ + NADH + XAN  (cytosol)
   Genes: (OCPOBL_03410 or OCPOBL_11555 or OCPOBL_23970 or OCPOBL_26875 or OCPOBL_28685) and OCPOBL_03415 and (OCPOBL_03420 or OCPOBL_11565 or OCPOBL_16630 or OCPOBL_26880)
2. xanthine:NAD+ oxidoreductase, EC 1.17.1.4, 1.1.1.204
   H2O + NAD + XAN <-> H+ + NADH + Urate  (cytosol)
   Genes: (OCPOBL_03410 or OCPOBL_11555 or OCPOBL_23970 or OCPOBL_26875 or OCPOBL_28685) and OCPOBL_03415 and OCPOBL_16630
Subsystem: guanosine nucleotides degradation I

1. hypoxanthine:NAD+ oxidoreductase, EC 1.17.1.4, 1.1.1.204
   H2O + NAD + HYXN <-> H+ + NADH + XAN  (cytosol)
   Genes: (OCPOBL_03410 or OCPOBL_11555 or OCPOBL_23970 or OCPOBL_26875 or OCPOBL_28685) and OCPOBL_03415 and (OCPOBL_03420 or OCPOBL_11565 or OCPOBL_16630 or OCPOBL_26880)
2. xanthine:NAD+ oxidoreductase, EC 1.17.1.4, 1.1.1.204
   H2O + NAD + XAN <-> H+ + NADH + Urate  (cytosol)
   Genes: (OCPOBL_03410 or OCPOBL_11555 or OCPOBL_23970 or OCPOBL_26875 or OCPOBL_28685) and OCPOBL_03415 and OCPOBL_16630
Subsystem: theophylline degradation

1. Succinyl-CoA:L-homoserine O-succinyltransferase, EC 2.3.1.46
   Succinyl-CoA + L-Homoserine -> CoA + O-Succinyl-L-homoserine  (cytosol)
   Genes: OCPOBL_02480
Subsystem: L-methionine biosynthesis I

1. D-Mannose 6-phosphate 1,6-phosphomutase, EC 5.4.2.8, 2.7.5.7
   D-mannose-6-phosphate <-> D-Mannose1-phosphate  (cytosol)
   Genes: OCPOBL_27565
Subsystem: beta-(1,4)-mannan degradation

1. D-Mannose 6-phosphate 1,6-phosphomutase, EC 5.4.2.8, 2.7.5.7
   D-mannose-6-phosphate <-> D-Mannose1-phosphate  (cytosol)
   Genes: OCPOBL_27565
Subsystem: beta-1,4-D-mannosyl-N-acetyl-D-glucosamine degradation

1. sedoheptulose-7-phosphate:D-glyceraldehyde-3-phosphate glyceronetransferase, EC 2.2.1.2
   Glyceraldehyde3-phosphate + Sedoheptulose7-phosphate <-> D-fructose-6-phosphate + D-Erythrose4-phosphate  (cytosol)
   Genes: OCPOBL_22925
Subsystem: pentose phosphate pathway (non-oxidative branch)

1. Propanoyl-CoA:carbon-dioxide ligase (ADP-forming), EC 6.4.1.3
   ATP + H2CO3 + Propionyl-CoA -> H+ + ADP + Phosphate + D-methylmalonyl-CoA  (cytosol)
   Genes: OCPOBL_06145
2. butanoyl-CoA:carbon-dioxide ligase (ADP-forming), EC 6.4.1.3
   4 H+ + ATP + H2CO3 + Butyryl-CoA -> ADP + Phosphate + Ethylmalonyl-CoA  (cytosol)
   Genes: OCPOBL_06145
Subsystem: propanoyl CoA degradation I

1. CTP:choline-phosphate cytidylyltransferase, EC 2.7.7.15
   CTP + Phosphocholine <-> PPi + CDPcholine  (cytosol)
   Genes: OCPOBL_20265
2. CTP:choline-phosphate cytidylyltransferase, EC 2.7.7.15
   CTP + 2-Trimethylaminoethylphosphonate <-> PPi + CMP-2-trimethylaminoethylphosphonate  (cytosol)
   Genes: OCPOBL_20265
Subsystem: plasmalogen biosynthesis I (aerobic)

1. CTP:choline-phosphate cytidylyltransferase, EC 2.7.7.15
   CTP + Phosphocholine <-> PPi + CDPcholine  (cytosol)
   Genes: OCPOBL_20265
2. CTP:choline-phosphate cytidylyltransferase, EC 2.7.7.15
   CTP + 2-Trimethylaminoethylphosphonate <-> PPi + CMP-2-trimethylaminoethylphosphonate  (cytosol)
   Genes: OCPOBL_20265
Subsystem: choline biosynthesis III

1. CTP:choline-phosphate cytidylyltransferase, EC 2.7.7.15
   CTP + Phosphocholine <-> PPi + CDPcholine  (cytosol)
   Genes: OCPOBL_20265
2. CTP:choline-phosphate cytidylyltransferase, EC 2.7.7.15
   CTP + 2-Trimethylaminoethylphosphonate <-> PPi + CMP-2-trimethylaminoethylphosphonate  (cytosol)
   Genes: OCPOBL_20265
Subsystem: phosphatidylcholine biosynthesis I

1. CTP:choline-phosphate cytidylyltransferase, EC 2.7.7.15
   CTP + Phosphocholine <-> PPi + CDPcholine  (cytosol)
   Genes: OCPOBL_20265
2. CTP:choline-phosphate cytidylyltransferase, EC 2.7.7.15
   CTP + 2-Trimethylaminoethylphosphonate <-> PPi + CMP-2-trimethylaminoethylphosphonate  (cytosol)
   Genes: OCPOBL_20265
Subsystem: phosphatidylcholine biosynthesis II

1. CTP:choline-phosphate cytidylyltransferase, EC 2.7.7.15
   CTP + Phosphocholine <-> PPi + CDPcholine  (cytosol)
   Genes: OCPOBL_20265
2. CTP:choline-phosphate cytidylyltransferase, EC 2.7.7.15
   CTP + 2-Trimethylaminoethylphosphonate <-> PPi + CMP-2-trimethylaminoethylphosphonate  (cytosol)
   Genes: OCPOBL_20265
Subsystem: type IV lipoteichoic acid biosynthesis (S. pneumoniae)

1. CTP:choline-phosphate cytidylyltransferase, EC 2.7.7.15
   CTP + Phosphocholine <-> PPi + CDPcholine  (cytosol)
   Genes: OCPOBL_20265
2. CTP:choline-phosphate cytidylyltransferase, EC 2.7.7.15
   CTP + 2-Trimethylaminoethylphosphonate <-> PPi + CMP-2-trimethylaminoethylphosphonate  (cytosol)
   Genes: OCPOBL_20265
Subsystem: cell-surface glycoconjugate-linked phosphocholine biosynthesis

1. L-2-Aminoadipate:2-oxoglutarate aminotransferase, EC 2.6.1.39
   2-Oxoglutarate + L-2-Aminoadipate <-> L-Glutamate + 2-Oxoadipate  (cytosol)
   Genes: OCPOBL_06620 or OCPOBL_06625
2. Homoisocitrate hydro-lyase, EC 4.2.1.36
   Homoisocitrate <-> H2O + cis-Homoaconitate  (cytosol)
   Genes: OCPOBL_09740
Subsystem: L-lysine biosynthesis IV

1. L-2-Aminoadipate:2-oxoglutarate aminotransferase, EC 2.6.1.39
   2-Oxoglutarate + L-2-Aminoadipate <-> L-Glutamate + 2-Oxoadipate  (cytosol)
   Genes: OCPOBL_06620 or OCPOBL_06625
2. Homoisocitrate hydro-lyase, EC 4.2.1.36
   Homoisocitrate <-> H2O + cis-Homoaconitate  (cytosol)
   Genes: OCPOBL_09740
Subsystem: L-lysine biosynthesis V

1. acetyl-CoA:acetoacetyl-CoA C-acetyltransferase (thioester-hydrolysing, carboxymethyl-forming), EC 2.3.3.10, 4.1.3.5
   H2O + Acetyl-CoA + Acetoacetyl-CoA -> H+ + CoA + HMG-CoA  (cytosol)
   Genes: OCPOBL_08945
Subsystem: ferrichrome A biosynthesis

1. 6-Phospho-D-gluconate hydro-lyase(2-dehydro-3-deoxy-6-phospho-D-gluconate-forming), EC 4.2.1.12
   6-Phospho-D-gluconate -> H2O + 2-Keto-3-deoxy-6-phosphogluconate  (cytosol)
   Genes: OCPOBL_03990 or OCPOBL_16680 or OCPOBL_18315 or OCPOBL_24255
2. 6-Phospho-D-gluconate hydro-lyase(2-dehydro-3-deoxy-6-phospho-D-gluconate-forming), EC 4.2.1.12
   6-Phospho-D-gluconate -> H2O + 2-Dehydro-3-deoxy-D-galactonate 6-phosphate  (cytosol)
   Genes: OCPOBL_03990 or OCPOBL_16680 or OCPOBL_18315 or OCPOBL_24255
Subsystem: Entner-Doudoroff shunt

1. N-Acetyl-D-glucosamine-6-phosphate amidohydrolase, EC 3.5.1.25, 3.5.1.80
   H2O + N-Acetyl-D-glucosamine 6-phosphate -> Acetate + D-Glucosamine phosphate  (cytosol)
   Genes: OCPOBL_19795
2. N-Acetyl-D-galactosamine 6-phosphate amidohydrolase, EC 3.5.1.25, 3.5.1.80
   H2O + N-Acetyl-D-galactosamine 6-phosphate <-> Acetate + D-Galactosamine 6-phosphate  (cytosol)
   Genes: OCPOBL_19795
Subsystem: N-acetyl-D-galactosamine degradation

1. N-Acetyl-D-glucosamine-6-phosphate amidohydrolase, EC 3.5.1.25, 3.5.1.80
   H2O + N-Acetyl-D-glucosamine 6-phosphate -> Acetate + D-Glucosamine phosphate  (cytosol)
   Genes: OCPOBL_19795
2. N-Acetyl-D-galactosamine 6-phosphate amidohydrolase, EC 3.5.1.25, 3.5.1.80
   H2O + N-Acetyl-D-galactosamine 6-phosphate <-> Acetate + D-Galactosamine 6-phosphate  (cytosol)
   Genes: OCPOBL_19795
Subsystem: D-galactosamine and N-acetyl-D-galactosamine degradation

1. trans,trans-Farnesyl-diphosphate:isopentenyl-diphosphate farnesyltranstransferase, EC 2.5.1.29
   Isopentenyldiphosphate + Farnesyldiphosphate -> H+ + PPi + Geranylgeranyl diphosphate  (cytosol)
   Genes: OCPOBL_03600
Subsystem: geranylgeranyl diphosphate biosynthesis

1. trans,trans-Farnesyl-diphosphate:isopentenyl-diphosphate farnesyltranstransferase, EC 2.5.1.29
   Isopentenyldiphosphate + Farnesyldiphosphate -> H+ + PPi + Geranylgeranyl diphosphate  (cytosol)
   Genes: OCPOBL_03600
Subsystem: fusicoccin A biosynthesis

1. trans,trans-Farnesyl-diphosphate:isopentenyl-diphosphate farnesyltranstransferase, EC 2.5.1.29
   Isopentenyldiphosphate + Farnesyldiphosphate -> H+ + PPi + Geranylgeranyl diphosphate  (cytosol)
   Genes: OCPOBL_03600
Subsystem: plaunotol biosynthesis

1. trans,trans-Farnesyl-diphosphate:isopentenyl-diphosphate farnesyltranstransferase, EC 2.5.1.29
   Isopentenyldiphosphate + Farnesyldiphosphate -> H+ + PPi + Geranylgeranyl diphosphate  (cytosol)
   Genes: OCPOBL_03600
Subsystem: paspaline biosynthesis

1. trans,trans-Farnesyl-diphosphate:isopentenyl-diphosphate farnesyltranstransferase, EC 2.5.1.29
   Isopentenyldiphosphate + Farnesyldiphosphate -> H+ + PPi + Geranylgeranyl diphosphate  (cytosol)
   Genes: OCPOBL_03600
Subsystem: brassicicene C biosynthesis

1. trans,trans-Farnesyl-diphosphate:isopentenyl-diphosphate farnesyltranstransferase, EC 2.5.1.29
   Isopentenyldiphosphate + Farnesyldiphosphate -> H+ + PPi + Geranylgeranyl diphosphate  (cytosol)
   Genes: OCPOBL_03600
Subsystem: ophiobolin F biosynthesis

1. trans,trans-Farnesyl-diphosphate:isopentenyl-diphosphate farnesyltranstransferase, EC 2.5.1.29
   Isopentenyldiphosphate + Farnesyldiphosphate -> H+ + PPi + Geranylgeranyl diphosphate  (cytosol)
   Genes: OCPOBL_03600
Subsystem: methyl phomopsenoate biosynthesis

1. trans,trans-Farnesyl-diphosphate:isopentenyl-diphosphate farnesyltranstransferase, EC 2.5.1.29
   Isopentenyldiphosphate + Farnesyldiphosphate -> H+ + PPi + Geranylgeranyl diphosphate  (cytosol)
   Genes: OCPOBL_03600
Subsystem: stellatic acid biosynthesis

1. ATP:D-fructose-1-phosphate 6-phosphotransferase, EC 2.7.1.56
   ATP + D-fructose-1-phosphate -> H+ + ADP + D-fructose-1,6-bisphosphate  (cytosol)
   Genes: OCPOBL_17685
2. ATP:D-tagatose-6-phosphate 1-phosphotransferase, EC 2.7.1.11
   ATP + D-Tagatose 6-phosphate -> H+ + ADP + D-Tagatose 1,6-biphosphate  (cytosol)
   Genes: OCPOBL_17685 or OCPOBL_20370 or OCPOBL_22900
Subsystem: fructose degradation

1. N-Acetyl-D-glucosamine 6-phosphate 2-epimerase, EC 5.1.3.9
   N-Acetyl-D-glucosamine 6-phosphate <-> N-Acetylmannosamine 6-phosphate  (cytosol)
   Genes: OCPOBL_19800
2. N-Acyl-D-glucosamine 6-phosphate 2-epimerase, EC 5.1.3.9
   N-Acyl-D-mannosamine 6-phosphate <-> N-Acyl-D-glucosamine 6-phosphate  (cytosol)
   Genes: OCPOBL_19800
Subsystem: N-acetylneuraminate and N-acetylmannosamine degradation I

1. retinal:NAD+ oxidoreductase, EC 1.2.1.36
   H2O + NAD + Retinal <-> 2 H+ + NADH + Tretin M  (cytosol)
   Genes: OCPOBL_13455
2. retinal:NAD+ oxidoreductase, EC 1.2.1.36
   H2O + NAD + 9-cis-Retinal <-> 2 H+ + NADH + 9-cis-Retinoic acid  (cytosol)
   Genes: OCPOBL_13455
Subsystem: retinoate biosynthesis I

1. L-Fuculose-1-phosphate lactaldehyde-lyase, EC 4.1.2.17
   L-Fuculose1-phosphate <-> Glycerone-phosphate + L-Lactaldehyde  (cytosol)
   Genes: OCPOBL_27085
Subsystem: lactate biosynthesis (archaea)

1. dTTP:alpha-D-glucose-1-phosphate thymidylyltransferase, EC 2.7.7.24
   Glucose-1-phosphate + TTP <-> PPi + dTDPglucose  (cytosol)
   Genes: OCPOBL_05420
2. dTDPglucose 4,6-hydro-lyase, EC 4.2.1.46
   dTDPglucose -> H2O + dTDP-4-oxo-6-deoxy-D-glucose  (cytosol)
   Genes: OCPOBL_05405
Subsystem: dTDP-D-forosamine biosynthesis

1. dTTP:alpha-D-glucose-1-phosphate thymidylyltransferase, EC 2.7.7.24
   Glucose-1-phosphate + TTP <-> PPi + dTDPglucose  (cytosol)
   Genes: OCPOBL_05420
2. dTDPglucose 4,6-hydro-lyase, EC 4.2.1.46
   dTDPglucose -> H2O + dTDP-4-oxo-6-deoxy-D-glucose  (cytosol)
   Genes: OCPOBL_05405
Subsystem: dTDP-3-acetamido-alpha-D-fucose biosynthesis

1. dTTP:alpha-D-glucose-1-phosphate thymidylyltransferase, EC 2.7.7.24
   Glucose-1-phosphate + TTP <-> PPi + dTDPglucose  (cytosol)
   Genes: OCPOBL_05420
2. dTDPglucose 4,6-hydro-lyase, EC 4.2.1.46
   dTDPglucose -> H2O + dTDP-4-oxo-6-deoxy-D-glucose  (cytosol)
   Genes: OCPOBL_05405
Subsystem: dTDP-D-olivose, dTDP-D-oliose and dTDP-D-mycarose biosynthesis

1. dTTP:alpha-D-glucose-1-phosphate thymidylyltransferase, EC 2.7.7.24
   Glucose-1-phosphate + TTP <-> PPi + dTDPglucose  (cytosol)
   Genes: OCPOBL_05420
2. dTDPglucose 4,6-hydro-lyase, EC 4.2.1.46
   dTDPglucose -> H2O + dTDP-4-oxo-6-deoxy-D-glucose  (cytosol)
   Genes: OCPOBL_05405
Subsystem: dTDP-L-olivose biosynthesis

1. dTTP:alpha-D-glucose-1-phosphate thymidylyltransferase, EC 2.7.7.24
   Glucose-1-phosphate + TTP <-> PPi + dTDPglucose  (cytosol)
   Genes: OCPOBL_05420
2. dTDPglucose 4,6-hydro-lyase, EC 4.2.1.46
   dTDPglucose -> H2O + dTDP-4-oxo-6-deoxy-D-glucose  (cytosol)
   Genes: OCPOBL_05405
Subsystem: dTDP-L-mycarose biosynthesis

1. dTTP:alpha-D-glucose-1-phosphate thymidylyltransferase, EC 2.7.7.24
   Glucose-1-phosphate + TTP <-> PPi + dTDPglucose  (cytosol)
   Genes: OCPOBL_05420
2. dTDPglucose 4,6-hydro-lyase, EC 4.2.1.46
   dTDPglucose -> H2O + dTDP-4-oxo-6-deoxy-D-glucose  (cytosol)
   Genes: OCPOBL_05405
Subsystem: dTDP-L-megosamine biosynthesis

1. dTTP:alpha-D-glucose-1-phosphate thymidylyltransferase, EC 2.7.7.24
   Glucose-1-phosphate + TTP <-> PPi + dTDPglucose  (cytosol)
   Genes: OCPOBL_05420
2. dTDPglucose 4,6-hydro-lyase, EC 4.2.1.46
   dTDPglucose -> H2O + dTDP-4-oxo-6-deoxy-D-glucose  (cytosol)
   Genes: OCPOBL_05405
Subsystem: dTDP-4-O-demethyl-beta-L-noviose biosynthesis

1. dTTP:alpha-D-glucose-1-phosphate thymidylyltransferase, EC 2.7.7.24
   Glucose-1-phosphate + TTP <-> PPi + dTDPglucose  (cytosol)
   Genes: OCPOBL_05420
2. dTDPglucose 4,6-hydro-lyase, EC 4.2.1.46
   dTDPglucose -> H2O + dTDP-4-oxo-6-deoxy-D-glucose  (cytosol)
   Genes: OCPOBL_05405
Subsystem: dTDP-D-beta-fucofuranose biosynthesis

1. dTTP:alpha-D-glucose-1-phosphate thymidylyltransferase, EC 2.7.7.24
   Glucose-1-phosphate + TTP <-> PPi + dTDPglucose  (cytosol)
   Genes: OCPOBL_05420
2. dTDPglucose 4,6-hydro-lyase, EC 4.2.1.46
   dTDPglucose -> H2O + dTDP-4-oxo-6-deoxy-D-glucose  (cytosol)
   Genes: OCPOBL_05405
Subsystem: dTDP-3-acetamido-3,6-dideoxy-alpha-D-glucose biosynthesis

1. dTTP:alpha-D-glucose-1-phosphate thymidylyltransferase, EC 2.7.7.24
   Glucose-1-phosphate + TTP <-> PPi + dTDPglucose  (cytosol)
   Genes: OCPOBL_05420
2. dTDPglucose 4,6-hydro-lyase, EC 4.2.1.46
   dTDPglucose -> H2O + dTDP-4-oxo-6-deoxy-D-glucose  (cytosol)
   Genes: OCPOBL_05405
Subsystem: dTDP-6-deoxy-alpha-D-allose biosynthesis

1. dTTP:alpha-D-glucose-1-phosphate thymidylyltransferase, EC 2.7.7.24
   Glucose-1-phosphate + TTP <-> PPi + dTDPglucose  (cytosol)
   Genes: OCPOBL_05420
2. dTDPglucose 4,6-hydro-lyase, EC 4.2.1.46
   dTDPglucose -> H2O + dTDP-4-oxo-6-deoxy-D-glucose  (cytosol)
   Genes: OCPOBL_05405
Subsystem: dTDP-alpha-D-mycaminose biosynthesis

1. dTTP:alpha-D-glucose-1-phosphate thymidylyltransferase, EC 2.7.7.24
   Glucose-1-phosphate + TTP <-> PPi + dTDPglucose  (cytosol)
   Genes: OCPOBL_05420
2. dTDPglucose 4,6-hydro-lyase, EC 4.2.1.46
   dTDPglucose -> H2O + dTDP-4-oxo-6-deoxy-D-glucose  (cytosol)
   Genes: OCPOBL_05405
Subsystem: dTDP-beta-L-4-epi-vancosamine biosynthesis

1. dTTP:alpha-D-glucose-1-phosphate thymidylyltransferase, EC 2.7.7.24
   Glucose-1-phosphate + TTP <-> PPi + dTDPglucose  (cytosol)
   Genes: OCPOBL_05420
2. dTDPglucose 4,6-hydro-lyase, EC 4.2.1.46
   dTDPglucose -> H2O + dTDP-4-oxo-6-deoxy-D-glucose  (cytosol)
   Genes: OCPOBL_05405
Subsystem: dTDP-beta-L-digitoxose biosynthesis

1. dTTP:alpha-D-glucose-1-phosphate thymidylyltransferase, EC 2.7.7.24
   Glucose-1-phosphate + TTP <-> PPi + dTDPglucose  (cytosol)
   Genes: OCPOBL_05420
2. dTDPglucose 4,6-hydro-lyase, EC 4.2.1.46
   dTDPglucose -> H2O + dTDP-4-oxo-6-deoxy-D-glucose  (cytosol)
   Genes: OCPOBL_05405
Subsystem: dTDP-D-ravidosamine and dTDP-4-acetyl-D-ravidosamine biosynthesis

1. dTTP:alpha-D-glucose-1-phosphate thymidylyltransferase, EC 2.7.7.24
   Glucose-1-phosphate + TTP <-> PPi + dTDPglucose  (cytosol)
   Genes: OCPOBL_05420
2. dTDPglucose 4,6-hydro-lyase, EC 4.2.1.46
   dTDPglucose -> H2O + dTDP-4-oxo-6-deoxy-D-glucose  (cytosol)
   Genes: OCPOBL_05405
Subsystem: dTDP-L-daunosamine biosynthesis

1. dTTP:alpha-D-glucose-1-phosphate thymidylyltransferase, EC 2.7.7.24
   Glucose-1-phosphate + TTP <-> PPi + dTDPglucose  (cytosol)
   Genes: OCPOBL_05420
2. dTDPglucose 4,6-hydro-lyase, EC 4.2.1.46
   dTDPglucose -> H2O + dTDP-4-oxo-6-deoxy-D-glucose  (cytosol)
   Genes: OCPOBL_05405
Subsystem: dTDP-sibirosamine biosynthesis

1. (1S,2R)-1-C-(indol-3-yl)glycerol 3-phosphate D-glyceraldehyde-3-phosphate-lyase, EC 4.2.1.20
   Indoleglycerol phosphate <-> indol + Glyceraldehyde3-phosphate  (cytosol)
   Genes: (OCPOBL_04165 or OCPOBL_06135) and OCPOBL_06140
Subsystem: DIBOA-glucoside biosynthesis

1. glutarate-semialdehyde:NAD+ oxidoreductase, EC 1.2.1.20
   H2O + NAD + 5-Oxopentanoate <-> 2 H+ + NADH + Glutarate  (cytosol)
   Genes: OCPOBL_13455
Subsystem: L-lysine degradation III

1. glutarate-semialdehyde:NAD+ oxidoreductase, EC 1.2.1.20
   H2O + NAD + 5-Oxopentanoate <-> 2 H+ + NADH + Glutarate  (cytosol)
   Genes: OCPOBL_13455
Subsystem: L-lysine degradation IV

1. (R)-Malate hydro-lyase, EC 4.2.1.31
   D-Malate <-> H2O + Maleate  (cytosol)
   Genes: OCPOBL_09740
Subsystem: gentisate degradation II

1. D-Xylonate hydro-lyase, EC 4.2.1.82
   D-Xylonate -> H2O + 2-Dehydro-3-deoxy-D-xylonate  (cytosol)
   Genes: OCPOBL_03990 or OCPOBL_16680 or OCPOBL_18315 or OCPOBL_24255
Subsystem: D-xylose degradation IV

1. D-Xylonate hydro-lyase, EC 4.2.1.82
   D-Xylonate -> H2O + 2-Dehydro-3-deoxy-D-xylonate  (cytosol)
   Genes: OCPOBL_03990 or OCPOBL_16680 or OCPOBL_18315 or OCPOBL_24255
Subsystem: D-xylose degradation VI

1. L-Arabinonate hydro-lyase, EC 4.2.1.25
   L-Arabinonate -> H2O + 2-Dehydro-3-deoxy-L-pentonate  (cytosol)
   Genes: OCPOBL_03990 or OCPOBL_16680 or OCPOBL_18315 or OCPOBL_24255
Subsystem: L-arabinose degradation IV

1. L-Arabinonate hydro-lyase, EC 4.2.1.25
   L-Arabinonate -> H2O + 2-Dehydro-3-deoxy-L-pentonate  (cytosol)
   Genes: OCPOBL_03990 or OCPOBL_16680 or OCPOBL_18315 or OCPOBL_24255
Subsystem: L-arabinose degradation V

1. Phenylacetaldehyde:NAD+ oxidoreductase, EC 1.2.1.39
   H2O + NAD + alpha-Tolualdehyde <-> H+ + NADH + PACT  (cytosol)
   Genes: OCPOBL_13455
Subsystem: phenylethylamine degradation I

1. Phenylacetaldehyde:NAD+ oxidoreductase, EC 1.2.1.39
   H2O + NAD + alpha-Tolualdehyde <-> H+ + NADH + PACT  (cytosol)
   Genes: OCPOBL_13455
Subsystem: phenylethylamine degradation II

1. Phenylacetaldehyde:NAD+ oxidoreductase, EC 1.2.1.39
   H2O + NAD + alpha-Tolualdehyde <-> H+ + NADH + PACT  (cytosol)
   Genes: OCPOBL_13455
Subsystem: styrene degradation

1. Phenylacetaldehyde:NAD+ oxidoreductase, EC 1.2.1.39
   H2O + NAD + alpha-Tolualdehyde <-> H+ + NADH + PACT  (cytosol)
   Genes: OCPOBL_13455
Subsystem: phenylethanol degradation

1. Phenylacetate:CoA ligase, EC 6.2.1.30, 6.2.1.21
   ATP + CoA + PACT -> 2 H+ + AMP + PPi + Phenylacetyl-CoA  (cytosol)
   Genes: OCPOBL_03290 or OCPOBL_24035
Subsystem: phenylacetate degradation II (anaerobic)

1. Phenylacetate:CoA ligase, EC 6.2.1.30, 6.2.1.21
   ATP + CoA + PACT -> 2 H+ + AMP + PPi + Phenylacetyl-CoA  (cytosol)
   Genes: OCPOBL_03290 or OCPOBL_24035
Subsystem: penicillin G and penicillin V biosynthesis

1. p-cumic alcohol:NAD+ oxidoreductase, EC 1.2.1.8
   H2O + NAD + Betaine aldehyde -> 2 H+ + NADH + BET  (cytosol)
   Genes: OCPOBL_13455
2. p-Cumic alcohol:NADP+ oxidoreductase, EC 1.2.1.8
   H2O + NADP + Betaine aldehyde <-> 2 H+ + NADPH + BET  (cytosol)
   Genes: OCPOBL_13455
Subsystem: glycine betaine biosynthesis I (Gram-negative bacteria)

1. p-cumic alcohol:NAD+ oxidoreductase, EC 1.2.1.8
   H2O + NAD + Betaine aldehyde -> 2 H+ + NADH + BET  (cytosol)
   Genes: OCPOBL_13455
2. p-Cumic alcohol:NADP+ oxidoreductase, EC 1.2.1.8
   H2O + NADP + Betaine aldehyde <-> 2 H+ + NADPH + BET  (cytosol)
   Genes: OCPOBL_13455
Subsystem: choline degradation I

1. p-cumic alcohol:NAD+ oxidoreductase, EC 1.2.1.8
   H2O + NAD + Betaine aldehyde -> 2 H+ + NADH + BET  (cytosol)
   Genes: OCPOBL_13455
2. p-Cumic alcohol:NADP+ oxidoreductase, EC 1.2.1.8
   H2O + NADP + Betaine aldehyde <-> 2 H+ + NADPH + BET  (cytosol)
   Genes: OCPOBL_13455
Subsystem: glycine betaine biosynthesis III (plants)

1. p-cumic alcohol:NAD+ oxidoreductase, EC 1.2.1.8
   H2O + NAD + Betaine aldehyde -> 2 H+ + NADH + BET  (cytosol)
   Genes: OCPOBL_13455
2. p-Cumic alcohol:NADP+ oxidoreductase, EC 1.2.1.8
   H2O + NADP + Betaine aldehyde <-> 2 H+ + NADPH + BET  (cytosol)
   Genes: OCPOBL_13455
Subsystem: glycine betaine biosynthesis II (Gram-positive bacteria)

1. p-cumic alcohol:NAD+ oxidoreductase, EC 1.2.1.8
   H2O + NAD + Betaine aldehyde -> 2 H+ + NADH + BET  (cytosol)
   Genes: OCPOBL_13455
2. p-Cumic alcohol:NADP+ oxidoreductase, EC 1.2.1.8
   H2O + NADP + Betaine aldehyde <-> 2 H+ + NADPH + BET  (cytosol)
   Genes: OCPOBL_13455
Subsystem: beta-alanine biosynthesis I

1. p-cumic alcohol:NAD+ oxidoreductase, EC 1.2.1.8
   H2O + NAD + Betaine aldehyde -> 2 H+ + NADH + BET  (cytosol)
   Genes: OCPOBL_13455
2. p-Cumic alcohol:NADP+ oxidoreductase, EC 1.2.1.8
   H2O + NADP + Betaine aldehyde <-> 2 H+ + NADPH + BET  (cytosol)
   Genes: OCPOBL_13455
Subsystem: beta-alanine biosynthesis IV

1. p-cumic alcohol:NAD+ oxidoreductase, EC 1.2.1.8
   H2O + NAD + Betaine aldehyde -> 2 H+ + NADH + BET  (cytosol)
   Genes: OCPOBL_13455
2. p-Cumic alcohol:NADP+ oxidoreductase, EC 1.2.1.8
   H2O + NADP + Betaine aldehyde <-> 2 H+ + NADPH + BET  (cytosol)
   Genes: OCPOBL_13455
Subsystem: dimethylsulfoniopropanoate biosynthesis I (Wollastonia)

1. p-cumic alcohol:NAD+ oxidoreductase, EC 1.2.1.8
   H2O + NAD + Betaine aldehyde -> 2 H+ + NADH + BET  (cytosol)
   Genes: OCPOBL_13455
2. p-Cumic alcohol:NADP+ oxidoreductase, EC 1.2.1.8
   H2O + NADP + Betaine aldehyde <-> 2 H+ + NADPH + BET  (cytosol)
   Genes: OCPOBL_13455
Subsystem: dimethylsulfoniopropanoate biosynthesis II (Spartina)

1. 4-Hydroxyphenylacetaldehyde:NAD+ oxidoreductase, EC 1.2.1.29
   H2O + NAD + 4-Hydroxyphenylacetaldehyde <-> 2 H+ + NADH + 4-Hydroxyphenylacetate  (cytosol)
   Genes: OCPOBL_13455
Subsystem: TYR-DEG-4HPAC

1. 2-Hydroxymuconate semialdehyde:NAD+ 6-oxidoreductase, EC 1.2.1.85
   H2O + NAD + 2-Hydroxymuconic semialdehyde <-> 2 H+ + NADH + 2-Hydroxymuconate  (cytosol)
   Genes: OCPOBL_13455
Subsystem: catechol degradation to 2-hydroxypentadienoate II

1. 2-Hydroxymuconate semialdehyde:NAD+ 6-oxidoreductase, EC 1.2.1.85
   H2O + NAD + 2-Hydroxymuconic semialdehyde <-> 2 H+ + NADH + 2-Hydroxymuconate  (cytosol)
   Genes: OCPOBL_13455
Subsystem: protocatechuate degradation III (para-cleavage pathway)

1. 2-Hydroxymuconate semialdehyde:NAD+ 6-oxidoreductase, EC 1.2.1.85
   H2O + NAD + 2-Hydroxymuconic semialdehyde <-> 2 H+ + NADH + 2-Hydroxymuconate  (cytosol)
   Genes: OCPOBL_13455
Subsystem: 4-amino-3-hydroxybenzoate degradation

1. 2-Hydroxymuconate semialdehyde:NAD+ 6-oxidoreductase, EC 1.2.1.85
   H2O + NAD + 2-Hydroxymuconic semialdehyde <-> 2 H+ + NADH + 2-Hydroxymuconate  (cytosol)
   Genes: OCPOBL_13455
Subsystem: 2,3-dihydroxybenzoate degradation

1. Hg:NADP+ oxidoreductase, EC 1.16.1.1
   H+ + NADPH + Hg2+ -> NADP + Hg  (cytosol)
   Genes: OCPOBL_27255
Subsystem: phenylmercury acetate degradation

1. Trimethylaminoacetate:L-homosysteine S-methyltransferase, EC 2.1.1.5
   Homocysteine + BET -> L-Methionine + Dimethylglycine  (cytosol)
   Genes: OCPOBL_22875
Subsystem: L-methionine salvage from L-homocysteine

1. S-adenosylmethioninamine:spermidine 3-aminopropyltransferase, EC 2.5.1.16
   S-Adenosylmethioninamine + Spermidine <-> H+ + 5-Methylthioadenosine + Spermine  (cytosol)
   Genes: OCPOBL_11145
Subsystem: spermine biosynthesis

1. (2R,3S)-2,3-dimethylmalate hydro-lyase (dimethylmaleate-forming), EC 4.2.1.85
   2,3-Dimethylmalate <-> H2O + Dimethylmaleic acid  (cytosol)
   Genes: (OCPOBL_09655 or OCPOBL_09735) and OCPOBL_09740
Subsystem: nicotinate degradation III

1. 2-Dehydro-3-deoxy-D-arabino-heptonate 7-phosphate phosphate-lyase (cyclyzing), EC 4.2.3.4, 4.6.1.3
   DAHP -> Phosphate + 5-Dehydroquinate  (cytosol)
   Genes: OCPOBL_08025
Subsystem: 3-dehydroquinate biosynthesis I

1. 3-Dehydroquinate hydro-lyase, EC 4.2.1.10
   5-Dehydroquinate -> H2O + 3-Dehydroshikimate  (cytosol)
   Genes: OCPOBL_02225 or OCPOBL_27260
Subsystem: gallate biosynthesis

1. 3-Dehydroquinate hydro-lyase, EC 4.2.1.10
   5-Dehydroquinate -> H2O + 3-Dehydroshikimate  (cytosol)
   Genes: OCPOBL_02225 or OCPOBL_27260
Subsystem: quinate degradation I

1. S-Adenosyl-L-homocysteine:N-acetylserotonin O-methyltransferase, EC 2.1.1.4
   S-Adenosyl-L-methionine + N-Acetylserotonin <-> H+ + S-Adenosyl-homocysteine + Melatonin  (cytosol)
   Genes: OCPOBL_27725
2. S-Adenosyl-L-methionine:N-acetylserotonin O-methyltransferase, EC 2.1.1.4
   S-Adenosyl-L-methionine + 5-Hydroxyindoleacetate <-> H+ + S-Adenosyl-homocysteine + 5-Methoxyindoleacetate  (cytosol)
   Genes: OCPOBL_27725
Subsystem: serotonin and melatonin biosynthesis

1. 2-oxo-5-Guanidinopentanoate carboxy-lyase, EC 4.1.1.75
   H+ + 2-Oxo-5-guanidinopentanoate -> CO2 + 4-Guanidinobutanal  (cytosol)
   Genes: OCPOBL_03995 or OCPOBL_27655
2. 4-Guanidinobutanal:NAD+ 1-oxidoreductase, EC 1.2.1.54
   H2O + NAD + 4-Guanidinobutanal <-> 2 H+ + NADH + 4-Guanidinobutanoate  (cytosol)
   Genes: OCPOBL_13455
Subsystem: L-arginine degradation VIII (arginine oxidase pathway)

1. 2-oxo-5-Guanidinopentanoate carboxy-lyase, EC 4.1.1.75
   H+ + 2-Oxo-5-guanidinopentanoate -> CO2 + 4-Guanidinobutanal  (cytosol)
   Genes: OCPOBL_03995 or OCPOBL_27655
Subsystem: L-arginine degradation XII

1. N-Methylimidazolidine-2,4-dione amidohydrolase (ATP-hydrolysing), EC 3.5.2.14
   2 H2O + ATP + N-Methylhydantoin -> 2 H+ + ADP + Phosphate + N-Carbamoylsarcosine  (cytosol)
   Genes: OCPOBL_10160 or OCPOBL_10165
Subsystem: creatinine degradation II

1. 6-Carboxyhyxanoate:CoA ligase (AMP-forming), EC 6.2.1.14
   ATP + CoA + Pimelate -> H+ + AMP + PPi + Pimeloyl-CoA  (cytosol)
   Genes: OCPOBL_00465 or OCPOBL_19090 or OCPOBL_28280
Subsystem: 8-amino-7-oxononanoate biosynthesis III

1. Lactose 6-phosphate 6-phosphogalactohydrolase, EC 3.2.1.85
   H2O + Lactose-6-phosphate -> beta-D-Glucose + 6-Phospho-D-galactose  (cytosol)
   Genes: OCPOBL_20655
Subsystem: lactose and galactose degradation I

1. 2-amino-4-hydroxy-6-(D-erythro-1,2,3-trihydroxypropyl)-7,8-dihydropteridine glycolaldehyde-lyase, EC 4.1.2.25
   Dihydroneopterin -> Glycolaldehyde + 6-hydroxymethyl dihydropterin  (cytosol)
Subsystem: 6-hydroxymethyl-dihydropterin diphosphate biosynthesis I

1. 2-amino-4-hydroxy-6-(D-erythro-1,2,3-trihydroxypropyl)-7,8-dihydropteridine glycolaldehyde-lyase, EC 4.1.2.25
   Dihydroneopterin -> Glycolaldehyde + 6-hydroxymethyl dihydropterin  (cytosol)
Subsystem: tetrahydromethanopterin biosynthesis